Cardiolipin Biosynthesis CL(22:5(7Z,10Z,13Z,16Z,19Z)/18:2(9Z,12Z)/22:5(7Z,10Z,13Z,16Z,19Z)/22:5(4Z,7Z,10Z,13Z,16Z)) (SMP0080302, PW081318)

Organism: Bos taurus
Category: Metabolic

Summary
Cardiolipin (CL) is an important component of the inner mitochondrial membrane where it constitutes about 20% of the total lipid composition. It is essential for the optimal function of numerous enzymes that are involved in mitochondrial energy metabolism. (Wikipedia) Cardiolipin biosynthesis occurs mainly in the mitochondria, but there also exists an alternative synthesis route for CDP-diacylglycerol that takes place in the endoplasmic reticulum. This second route may supplement this pathway. All membrane-localized enzymes are coloured dark green in the image. First, dihydroxyacetone phosphate (or glycerone phosphate) from glycolysis is used by the cytosolic enzyme glycerol-3-phosphate dehydrogenase [NAD(+)] to synthesize sn-glycerol 3-phosphate. Second, the mitochondrial outer membrane enzyme glycerol-3-phosphate acyltransferase esterifies an acyl-group to the sn-1 position of sn-glycerol 3-phosphate to form 1-acyl-sn-glycerol 3-phosphate (lysophosphatidic acid or LPA). Third, the enzyme 1-acyl-sn-glycerol-3-phosphate acyltransferase converts LPA into phosphatidic acid (PA or 1,2-diacyl-sn-glycerol 3-phosphate) by esterifying an acyl-group to the sn-2 position of the glycerol backbone. PA is then transferred to the inner mitochondrial membrane to continue cardiolipin synthesis. Fourth, magnesium-dependent phosphatidate cytidylyltransferase catalyzes the conversion of PA into CDP-diacylglycerol. Fifth, CDP-diacylglycerol--glycerol-3-phosphate 3-phosphatidyltransferase synthesizes phosphatidylglycerophosphate (PGP). Sixth, phosphatidylglycerophosphatase and protein-tyrosine phosphatase dephosphorylates PGP to form phosphatidylglycerol (PG). Last, cardiolipin synthase catalyzes the synthesis of cardiolipin by transferring a phosphatidyl group from a second CDP-diacylglycerol to PG. It requires a divalent metal cation cofactor.

Proteins
Glycerol-3-phosphate dehydrogenase [NAD(+)], cytoplasmic (GPD1, Q5EA88); Phosphatidate cytidylyltransferase 2 (CDS2, A0JNC1); Dihydroxyacetone phosphate acyltransferase (GNPAT, A4IF87); CDP-diacylglycerol--glycerol-3-phosphate 3-phosphatidyltransferase, mitochondrial (PGS1, Q2KJ28); CRLS1 protein (CRLS1, A5PJS7); Protein tyrosine phosphatase, mitochondrial 1 (PTPMT1, Q2NKZ7); 1-acyl-sn-glycerol-3-phosphate acyltransferase delta (AGPAT4, Q5E9R2)

Metabolites
CDP-DG(22:5(7Z,10Z,13Z,16Z,19Z)/18:2(9Z,12Z)); CDP-DG(22:5(7Z,10Z,13Z,16Z,19Z)/22:5(4Z,7Z,10Z,13Z,16Z)); CL(22:5(7Z,10Z,13Z,16Z,19Z)/18:2(9Z,12Z)/22:5(7Z,10Z,13Z,16Z,19Z)/22:5(4Z,7Z,10Z,13Z,16Z)); Clupanodonoyl-CoA; Coenzyme A; Cytidine monophosphate; Cytidine triphosphate; Dihydroxyacetone phosphate; Glycerol 3-phosphate; Hydrogen Ion; LPA(22:5(7Z,10Z,13Z,16Z,19Z)/0:0); Linoleoyl-CoA; NAD; NADH; PA(22:5(7Z,10Z,13Z,16Z,19Z)/18:2(9Z,12Z)); PG(22:5(7Z,10Z,13Z,16Z,19Z)/18:2(9Z,12Z)); PGP(22:5(7Z,10Z,13Z,16Z,19Z)/18:2(9Z,12Z)); Phosphate; Pyrophosphate; Water

Steps
1. NADH + Dihydroxyacetone phosphate + Hydrogen Ion => NAD + Glycerol 3-phosphate; catalyst: Glycerol-3-phosphate dehydrogenase [NAD(+)], cytoplasmic (GPD1)
2. Clupanodonoyl-CoA + Glycerol 3-phosphate => Coenzyme A + LPA(22:5(7Z,10Z,13Z,16Z,19Z)/0:0); catalyst: Dihydroxyacetone phosphate acyltransferase (GNPAT)
3. Linoleoyl-CoA + LPA(22:5(7Z,10Z,13Z,16Z,19Z)/0:0) => PA(22:5(7Z,10Z,13Z,16Z,19Z)/18:2(9Z,12Z)) + Coenzyme A; catalyst: 1-acyl-sn-glycerol-3-phosphate acyltransferase delta (AGPAT4)
4. Transport: PA(22:5(7Z,10Z,13Z,16Z,19Z)/18:2(9Z,12Z)) [Mitochondrial Outer Membrane] => PA(22:5(7Z,10Z,13Z,16Z,19Z)/18:2(9Z,12Z)) [Mitochondrial Inner Membrane]
5. PA(22:5(7Z,10Z,13Z,16Z,19Z)/18:2(9Z,12Z)) + Cytidine triphosphate => CDP-DG(22:5(7Z,10Z,13Z,16Z,19Z)/18:2(9Z,12Z)) + Pyrophosphate; catalyst: Phosphatidate cytidylyltransferase 2 (CDS2); EC 2.7.7.41
6. CDP-DG(22:5(7Z,10Z,13Z,16Z,19Z)/18:2(9Z,12Z)) + Glycerol 3-phosphate => Cytidine monophosphate + PGP(22:5(7Z,10Z,13Z,16Z,19Z)/18:2(9Z,12Z)); catalyst: CDP-diacylglycerol--glycerol-3-phosphate 3-phosphatidyltransferase, mitochondrial (PGS1); EC 2.7.8.5
7. Water + PGP(22:5(7Z,10Z,13Z,16Z,19Z)/18:2(9Z,12Z)) => Phosphate + PG(22:5(7Z,10Z,13Z,16Z,19Z)/18:2(9Z,12Z)); catalyst: Protein tyrosine phosphatase, mitochondrial 1 (PTPMT1)
8. CDP-DG(22:5(7Z,10Z,13Z,16Z,19Z)/22:5(4Z,7Z,10Z,13Z,16Z)) + PG(22:5(7Z,10Z,13Z,16Z,19Z)/18:2(9Z,12Z)) => Cytidine monophosphate + CL(22:5(7Z,10Z,13Z,16Z,19Z)/18:2(9Z,12Z)/22:5(7Z,10Z,13Z,16Z,19Z)/22:5(4Z,7Z,10Z,13Z,16Z)); catalyst: CRLS1 protein (CRLS1)

Linked pathways
Glycolysis via Dihydroxyacetone phosphate